Synthesis and degradation of ketone bodies in Pseudomonas aeruginosa PAO1
Subsystem of Pseudomonas_aeruginosa_PAO1_SEED_model (yw595/SEED), a genome-scale metabolic model of Pseudomonas aeruginosa PAO1. It holds 3 reactions and 3 genes.
The model file names no subsystems; reactions are grouped by the subsystem or pathway that their identifiers have in BiGG, VMH, KEGG or MetaCyc, so a group may be only a fragment of its pathway.

reaction | equation | compartment | EC | gene rule | PMID
rxn00992_2: (R)-3-Hydroxybutanoate:NAD+ oxidoreductase | NAD + (R)-3-Hydroxybutanoate ⇌ NADH + H+ + Acetoacetate | cytosol | 1.1.1.30 | bdhA [PA2003] | -
rxn00991_2: (S)-3-Hydroxy-3-methylglutaryl-CoA acetoacetate-lyase | HMG-CoA ⇌ Acetyl-CoA + Acetoacetate | cytosol | 4.1.3.4 | liuE [PA2011] | -
rxn00290_2: Succinyl-CoA:3-oxo-acid CoA-transferase | Succinyl-CoA + Acetoacetate ⇌ Succinate + Acetoacetyl-CoA | cytosol | 2.8.3.5 | dhcA [PA1999] | -

Genes: bdhA, liuE, dhcA